PRO transport in Acinetobacter baumannii strain 470.1294
Subsystem of iCN718 strain model 470.1294, a genome-scale metabolic model of Acinetobacter baumannii strain 470.1294. It holds 3 reactions and 4 genes.

reaction | equation | compartment | EC | gene rule | PMID
PROabc: L-proline transport via ABC system | ATP C10H12N5O13P3 [cytosol] + H2O [cytosol] + L-Proline [extracellular space] => ADP C10H12N5O10P2 [cytosol] + H+ [cytosol] + Phosphate [cytosol] + L-Proline [cytosol] | several | - | ABAYE3090 | -
PROt2r: L proline reversible transport via proton symport | H+ [extracellular space] + L-Proline [extracellular space] => H+ [cytosol] + L-Proline [cytosol] | several | - | ABAYE1328 or ABAYE2834 | -
PROt4: Na+/Proline-L symporter | Sodium [extracellular space] + L-Proline [extracellular space] => Sodium [cytosol] + L-Proline [cytosol] | several | - | ABAYE2105 | -